Nitrogen metabolism - Klebsiella variicola 342
KEGG pathway kpe00910
Organism: Klebsiella variicola 342 (Prokaryotes > Bacteria > Enterobacteria > Klebsiella)
The steps and any description are KEGG's general ones. This genome's genes are matched to them by orthology.
Class: Metabolism > Energy metabolism

Assimilatory nitrate reduction, nitrate => ammonia (module M00531, complete in this genome):
Step 1: Nitrate <=> Nitrite. Nitrite + Acceptor + H2O <=> Nitrate + Reduced acceptor (R00798, EC 1.7.99.-). Catalysed by nitrate reductase / nitrite oxidoreductase, alpha subunit: narG (KPK_2094), narZ (KPK_2476); nitrate reductase / nitrite oxidoreductase, beta subunit: narH (KPK_2095), narY (KPK_2475); assimilatory nitrate reductase catalytic subunit: nasA (KPK_2087); nitrate reductase gamma subunit: narI (KPK_2098), narV (KPK_2473).
Step 2: Nitrite => Ammonia. Ammonia + 3 NAD+ + 2 H2O <=> Nitrite + 3 NADH + 3 H+ (R00787, EC 1.7.1.15, 1.7.1.4). Catalysed by nitrite reductase [NAD(P)H]: nasB (KPK_2086); nitrite reductase (NADH) large subunit: nirB (KPK_0364); nitrite reductase (NADH) small subunit: nirD (KPK_0363). Alternatively: Ammonia + 3 NADP+ + 2 H2O <=> Nitrite + 3 NADPH + 3 H+ (R00789, EC 1.7.1.4). Catalysed by nitrite reductase [NAD(P)H]: nasB.

Further reactions:
- Nitrogen => Ammonia. 16 ATP + Nitrogen + 8 Reduced ferredoxin + 8 H+ + 16 H2O <=> 16 Orthophosphate + 16 ADP + 8 Oxidized ferredoxin + 2 Ammonia + Hydrogen (R05185, EC 1.18.6.1). Catalysed by nitrogenase molybdenum-iron protein alpha chain: nifD (KPK_1713); nitrogenase iron protein NifH: nifH (KPK_1714); nitrogenase molybdenum-iron protein beta chain: nifK (KPK_1712).
- Nitrate => Nitrite. Nitrate + Hydroquinone <=> Nitrite + Quinone + H2O (R09497, EC 1.7.5.1). Catalysed by nitrate reductase / nitrite oxidoreductase, alpha subunit: narG, narZ; nitrate reductase / nitrite oxidoreductase, beta subunit: narH, narY; nitrate reductase gamma subunit: narI, narV.
- Ammonia => L-Glutamine. ATP + L-Glutamate + Ammonia <=> ADP + Orthophosphate + L-Glutamine (R00253, EC 6.3.1.2). Catalysed by glutamine synthetase: glnA (KPK_5504).
- L-Glutamate <=> Ammonia. L-Glutamate + NAD+ + H2O <=> 2-Oxoglutarate + Ammonia + NADH + H+ (R00243, EC 1.4.1.3). Catalysed by glutamate dehydrogenase (NAD(P)+): KPK_2969.
- L-Glutamate <=> Ammonia. L-Glutamate + NADP+ + H2O <=> 2-Oxoglutarate + Ammonia + NADPH + H+ (R00248, EC 1.4.1.13, 1.4.1.3, 1.4.1.4). Catalysed by glutamate dehydrogenase (NAD(P)+): KPK_2969; glutamate dehydrogenase (NADP+): gdhA (KPK_3234); glutamate synthase (NADPH) large chain: gltB (KPK_0497); glutamate synthase (NADPH) small chain: gltD (KPK_0496).
- L-Glutamine => L-Glutamate. 2 L-Glutamate + NADP+ <=> L-Glutamine + 2-Oxoglutarate + NADPH + H+ (R00114, EC 1.4.1.13). Catalysed by glutamate synthase (NADPH) large chain: gltB; glutamate synthase (NADPH) small chain: gltD.
- CO2 => HCO3-. HCO3- + H+ <=> CO2 + H2O (R10092, EC 4.2.1.1). Catalysed by carbonic anhydrase: KPK_2327, KPK_4602, KPK_4980.
- Hydroxylamine => Ammonia. Ammonia + NAD+ + H2O <=> Hydroxylamine + NADH + H+ (R00143, EC 1.7.99.1). Catalysed by hydroxylamine reductase: hcp (KPK_3655).
- 2-Nitropropane => Nitrite. Ethylnitronate + Oxygen + Reduced FMN <=> Acetaldehyde + Nitrite + FMN + H2O (R00025, EC 1.13.12.16). Catalysed by nitronate monooxygenase: KPK_2724.

Other genes on the map:
- narU (KPK_2477): nitrite extrusion protein 2 [K02575]
- narK (KPK_2092): nitrite extrusion protein 1 [K02575]
- nasF (KPK_2083): nitrate ABC transporter, periplasmic nitrate-binding protein [K15576]
- nasE (KPK_2084): nitrate ABC transporter, permease protein [K15577]
- nasD (KPK_2085): nitrate ABC transporter, ATP-binding protein [K15578; EC 7.3.2.4]

Modules complete in this genome:
- Assimilatory nitrate reduction, nitrate => ammonia (M00531)
- Dissimilatory nitrate reduction, nitrate => ammonia (M00530)
- Nitrogen fixation, nitrogen => ammonia (M00175)
